bin_015 (David-Lee86/min-com-choc): quinate degradation I
Organism: an organism or community that the file does not name
3 reactions and 3 genes.

1. NAD(P)+-independent quinate dehydrogenase (1.1.99.25-RXN)
   L-quinate + a quinone -> 3-dehydroquinate + a quinol  (cytosol)
   Genes: (bin_015_contig24_8425_9831_-) or (bin_015_contig24_7505_8473_-)

2. 3-Dehydroquinate hydro-lyase (3-DEHYDROQUINATE-DEHYDRATASE-RXN)
   3-dehydroquinate -> H2O + 3-dehydroshikimate  (cytosol)
   Genes: bin_015_contig25_5781_6236_-

3. 3-Dehydroshikimate hydro-lyase (DHSHIKIMATE-DEHYDRO-RXN)
   3-dehydroshikimate -> protocatechuate + H2O  (cytosol)